# Nitrogen cycle - Erythrobacter aureus
KEGG pathway err01310
Organism: Erythrobacter aureus (Prokaryotes > Bacteria > Alphaproteobacteria > Erythrobacter)
Projected from a reference pathway through KEGG orthologs, so not all of it need apply to this organism.
Only part of this genome's gene assignments is listed here.
Class: Pathway map

This map is essentially the same as map00910 Nitrogen metabolism, but an emphasis here is how chemical compounds are transformed as a biogeochemical cycle and how different microorganisms are involved in specific transformation processes represented by KEGG module M numbers. They include: nitrogen fixation of converting atmospheric nitrogen to ammonia by diazotrophs, such as Rhizobium and Klebsiella, nitrification or oxidation of ammonia to nitrite and nitrate by denitrifying bacteria, such as Nitrosospira, denitrification or reduction of nitrate ultimately to molecular nitrogen by denitrifying bacteria, such as Pseudomonas, dissimilatory nitrate reduction from nitrate to ammonia by many bacteria including Enterobacteria, and annamox or anaerobic ammonium oxidation for conversion of nitrite and ammonium ion directly to molecular nitrogen by certain Planctomycetota. In the nitrogen cycle, eukaryotes are involved only in the energy-consuming assimilatory nitrate reduction. More details of organism groups responsible for each transformation step can be viewed from Taxonomy mapping.

## Dissimilatory nitrate reduction, nitrate => ammonia (module M00530, partly present)
Step 1: Nitrate => Nitrite. Nitrite + Acceptor + H2O <=> Nitrate + Reduced acceptor (R00798, EC 1.7.99.-). Catalysed by nitrate reductase / nitrite oxidoreductase, alpha subunit: DVR09_08105; nitrate reductase / nitrite oxidoreductase, beta subunit: narH (DVR09_08110); nitrate reductase gamma subunit: narI (DVR09_08120). Alternatively: Nitrate + Hydroquinone <=> Nitrite + Quinone + H2O (R09497, EC 1.7.5.1). Catalysed by nitrate reductase / nitrite oxidoreductase, alpha subunit: DVR09_08105; nitrate reductase / nitrite oxidoreductase, beta subunit: narH; nitrate reductase gamma subunit: narI.
Step 2: Nitrite => Ammonia. Reaction R00787 or R05712.
